Mada85 (Talon-Jost/SynCom): BAI-PWY
Organism: an organism or community that the file does not name
4 reactions and 3 genes.

reaction | equation | compartment | EC | gene rule | PMID
BAI3OXO-OXRED-RXN | NAD + 3-dehydrocholoyl-CoA → H+ + NADH + 3-dehydro-delta4-choloyl-CoA | cytosol | 1.3.1.115 | gnl_DSMZ_unitig_0_quiver_consensus_1314037_1316043 or gnl_DSMZ_unitig_0_quiver_consensus_2569417_2567417 | -
3-dehydro-bile acid Δ4,6-reductase | H+ + NADH + 12alpha-Hydroxy-3-oxochola-4,6-dienoate → NAD + 12-alpha-hydroxy-3 oxochol-4-enoate | cytosol | 1.3.1.116 | gnl_DSMZ_unitig_0_quiver_consensus_1314028_1315566 or gnl_DSMZ_unitig_0_quiver_consensus_2569417_2567417 | -
3-oxocholoyl-CoA 4-desaturase | NAD + 3-dehydrochenodeoxycholoyl-CoA ⇌ H+ + NADH + 7alpha-hydroxy-3-oxochol-4-en-24-oyl-CoA | cytosol | 1.3.1.115 | gnl_DSMZ_unitig_0_quiver_consensus_1314037_1316043 or gnl_DSMZ_unitig_0_quiver_consensus_2569417_2567417 | -
3-dehydro-bile acid Δ4,6-reductase | H+ + NADH + 3-oxochol-4,6-dienoate-c0 → NAD + 3-oxochol-4-en-24-oate-c0 | cytosol | 1.3.1.116 | gnl_DSMZ_unitig_0_quiver_consensus_1314028_1315566 or gnl_DSMZ_unitig_0_quiver_consensus_2569417_2567417 | -